KBase model GCF_000738435.1: Pyrimidine metabolism
Organism: Planktomarina temperata RCA23
39 reactions and 32 genes.
The model file names no subsystems; reactions are grouped by the subsystem or pathway that their identifiers have in BiGG, VMH, KEGG or MetaCyc, so a group may be only a fragment of its pathway.

- ATP + CMP + H+ ⇌ ADP + CDP in the cytosol. ATP:CMP phosphotransferase (EC 2.7.4.14, 2.7.4.25), encoded by RCA23_RS10245.
- ATP + CDP ⇌ ADP + CTP in the cytosol. ATP:CDP phosphotransferase (EC 2.7.4.6), encoded by RCA23_RS09040.
- ATP + NH3 + UTP ⇌ ADP + Phosphate + CTP + 2 H+ in the cytosol. UTP:ammonia ligase(ADP-forming) (EC 6.3.4.2), encoded by RCA23_RS14145.
- H2O + CTP + H+ → NH3 + UTP in the cytosol. CTP aminohydrolase (EC 3.5.4.13), encoded by RCA23_RS08575.
- H2O + ATP + L-Glutamine + UTP → ADP + Phosphate + L-Glutamate + CTP + 2 H+ in the cytosol. UTP:L-glutamine amido-ligase (ADP-forming) (EC 6.3.4.2), encoded by RCA23_RS14145.
- CTP + trdrd → H2O + dCTP + trdox in the cytosol. 2'-Deoxyuridine 5'-triphosphate:oxydized-thioredoxin 2'-oxidoreductase (EC 1.17.4.2), no gene assigned.
- ATP + dCDP ⇌ ADP + dCTP in the cytosol. ATP:dCDP phosphotransferase (EC 2.7.4.6), encoded by RCA23_RS09040.
- H2O + H+ + dCTP → NH3 + dUTP in the cytosol. dCTP aminohydrolase (EC 3.5.4.13), encoded by RCA23_RS08575.
- ATP + dUDP ⇌ ADP + dUTP in the cytosol. ATP:dUDP phosphotransferase (EC 2.7.4.6), encoded by RCA23_RS09040.
- H2O + dUTP → PPi + 2 H+ + dUMP in the cytosol. dUTP nucleotidohydrolase (EC 3.6.1.19, 3.6.1.23), encoded by RCA23_RS10870.
- ATP + Deoxyuridine ⇌ ADP + H+ + dUMP in the cytosol. ATP:deoxyuridine 5'-phosphotransferase (EC 2.7.1.21), encoded by RCA23_RS00845.
- H2O + dUMP → Phosphate + Deoxyuridine in the cytosol. 2'-Deoxyuridine 5'-monophosphate phosphohydrolase (EC 3.1.3.5), encoded by RCA23_RS07070.
- Phosphate + Deoxyuridine ⇌ Uracil + deoxyribose-1-phosphate in the cytosol. deoxyuridine:orthophosphate 2-deoxy-D-ribosyltransferase (EC 2.4.2.1, 2.4.2.23, 2.4.2.3), encoded by RCA23_RS07190.
- Uracil + ribose-5-phosphate → H2O + Pseudouridine 5'-phosphate in the cytosol. uracil hydro-lyase (adding D-ribose 5-phosphate;pseudouridine-5'-phosphate-forming) (EC 3.2.-.-, 4.2.1.70), encoded by (RCA23_RS04640 and RCA23_RS14605) or (RCA23_RS09840 and RCA23_RS12210 and RCA23_RS00555 and RCA23_RS05095 and RCA23_RS14755).
- Uracil + PRPP → PPi + H+ + UMP in the cytosol. UMP:diphosphate phospho-alpha-D-ribosyltransferase (EC 2.4.2.9), encoded by RCA23_RS01035.
- ATP + H+ + UMP → ADP + UDP in the cytosol. ATP:UMP phosphotransferase (EC 2.7.4.14, 2.7.4.22, 2.7.4.4), no gene assigned.
- NADP + Hydrouracil ⇌ NADPH + H+ + Uracil in the cytosol. 5,6-Dihydrouracil:NADP+ oxidoreductase (EC 1.3.1.2), encoded by RCA23_RS04425.
- Phosphate + Thymidine ⇌ Thymine + deoxyribose-1-phosphate in the cytosol. thymidine:phosphate deoxy-alpha-D-ribosyltransferase (EC 2.4.2.2, 2.4.2.4), encoded by RCA23_RS01020.
- NADP + Dihydrothymine ⇌ NADPH + H+ + Thymine in the cytosol. 5,6-Dihydrothymine:NADP+ oxidoreductase (EC 1.3.1.2), encoded by RCA23_RS04425.
- 5-10-Methylenetetrahydrofolate + dUMP → dTMP + Dihydrofolate in the cytosol. 5,10-Methylenetetrahydrofolate:dUMP C-methyltransferase (EC 2.1.1.45), no gene assigned.
- ATP + Thymidine ⇌ ADP + H+ + dTMP in the cytosol. ATP:thymidine 5'-phosphotransferase (EC 2.7.1.21), encoded by RCA23_RS00845.
- ATP + H+ + dTMP ⇌ ADP + dTDP in the cytosol. ATP:dTMP phosphotransferase (EC 2.7.4.12, 2.7.4.13, 2.7.4.9), encoded by RCA23_RS02745 and RCA23_RS12720.
- ATP + dTDP ⇌ ADP + TTP in the cytosol. ATP:dTDP phosphotransferase (EC 2.7.4.6), encoded by RCA23_RS09040.
- NADPH + H+ + trdox ⇌ NADP + trdrd in the cytosol. NADPH:oxidized-thioredoxin oxidoreductase (EC 1.6.4.5, 1.8.1.9), encoded by RCA23_RS10555.
- ATP + UDP ⇌ ADP + UTP in the cytosol. ATP:UDP phosphotransferase (EC 2.7.4.6), encoded by RCA23_RS09040.
- ATP + H+ + dCMP ⇌ ADP + dCDP in the cytosol. ATP:dCMP phosphotransferase (EC 2.7.4.14, 2.7.4.25), encoded by RCA23_RS10245.
- PRPP + Orotate → PPi + H+ + Orotidylic acid in the cytosol. Orotidine-5'-phosphate:diphosphate phospho-alpha-D-ribosyl-transferase (EC 2.4.2.10), encoded by RCA23_RS07115.
- H+ + Orotidylic acid → CO2 + UMP in the cytosol. orotidine-5'-phosphate carboxy-lyase (UMP-forming) (EC 4.1.1.23), encoded by RCA23_RS14535.
- H2O + S-Dihydroorotate ⇌ H+ + N-Carbamoyl-L-aspartate in the cytosol. (S)-Dihydroorotate amidohydrolase (EC 3.5.2.3), encoded by RCA23_RS07120 and RCA23_RS02885.
- ITP + Cytidine ⇌ CMP + H+ + IDP in the cytosol. ITP:cytidine 5'-phosphotransferase (EC 2.7.1.48), encoded by RCA23_RS10245.
- H2O + UppppU → UTP + H+ + UMP in the cytosol. P1,P4-bis(5'-uridyl)-tetraphosphate uridylohydrolase (EC 3.6.1.17), encoded by RCA23_RS00525.
- H2O + 2 ATP + L-Glutamine + H2CO3 → 2 ADP + Phosphate + L-Glutamate + 2 H+ + Carbamoylphosphate in the cytosol. hydrogen-carbonate:L-glutamine amido-ligase (ADP-forming, carbamate-phosphorylating) (EC 6.3.5.5), encoded by RCA23_RS01255 and RCA23_RS00855.
- L-Aspartate + Carbamoylphosphate → Phosphate + H+ + N-Carbamoyl-L-aspartate in the cytosol. Carbamoyl-phosphate:L-aspartate carbamoyltransferase (EC 2.1.3.2), encoded by RCA23_RS02890.
- H2O + H+ + Deoxycytidine → NH3 + Deoxyuridine in the cytosol. Deoxycytidine aminohydrolase (EC 3.5.4.14, 3.5.4.5), encoded by RCA23_RS01015.
- H2O + Hydrouracil → H+ + 3-Ureidopropanoate in the cytosol. 5,6-Dihydrouracil amidohydrolase (EC 3.5.2.2), encoded by RCA23_RS04440.
- H2O + 2 H+ + 3-Ureidopropanoate → CO2 + NH3 + beta-Alanine in the cytosol. N-Carbamoyl-beta-alanine amidohydrolase (EC 3.5.1.6), encoded by RCA23_RS04435.
- H2O + H+ + Cytidine → NH3 + Uridine in the cytosol. Cytidine aminohydrolase (EC 3.5.4.5), encoded by RCA23_RS01015.
- H2O + Dihydrothymine → H+ + 3-Ureidoisobutyrate in the cytosol. 5,6-Dihydrothymine amidohydrolase (EC 3.5.2.2), encoded by RCA23_RS04440.
- H2O + 2 H+ + 3-Ureidoisobutyrate → CO2 + NH3 + 3-Aminoisobutanoate in the cytosol. 3-Ureidoisobutyrate amidohydrolase (EC 3.5.1.6), encoded by RCA23_RS04435.